Streptomycin biosynthesis in Burkholderia multivorans
Subsystem of 87883.148 (emmamglass/ProbioticsAndWomensHealth), a genome-scale metabolic model of Burkholderia multivorans. It holds 8 reactions and 24 genes.
The model file names no subsystems; reactions are grouped by the subsystem or pathway that their identifiers have in BiGG, VMH, KEGG or MetaCyc, so a group may be only a fragment of its pathway.
Identifiers like bmul:NP80_802 are KEGG genes, often of other species, which seem to stand in for this genome's matching genes.

- Glucose-1-phosphate + TTP ⇌ PPi + dTDPglucose in the cytosol. Dttp:Alpha-D-Glucose-1-Phosphate Thymidylyltransferase (EC 2.7.7.24), encoded by bmul:NP80_802 or xyl:ET495_09035 or bmul:NP80_883.
- dTDPglucose → H2O + dTDP-4-oxo-6-deoxy-D-glucose in the cytosol. Dtdp-Glucose 4,6-Dehydratase (EC 4.2.1.46), encoded by bmul:NP80_803 or bmul:NP80_882.
- dTDP-4-oxo-6-deoxy-D-glucose ⇌ dTDP-4-oxo-L-rhamnose in the cytosol. dTDP-4-dehydro-6-deoxy-D-glucose 3,5-epimerase (EC 5.1.3.13), encoded by bmul:NP80_801 or bmul:NP80_884.
- dTDP-4-oxo-L-rhamnose + NADPH + H+ ⇌ dTDP-rhamnose + NADP in the cytosol. Dtdp-4-Dehydrorhamnose Reductase (EC 1.1.1.133), encoded by bmul:NP80_885 or bmul:NP80_5257 or bmul:NP80_800.
- ATP + D-Glucose ⇌ ADP + H+ + D-glucose-6-phosphate in the cytosol. Hexokinase (EC 2.7.1.1, 2.7.1.2), encoded by bmj:BMULJ_00800 or pkt:AT984_10380 or mtim:DIR46_18455 or myl:C3E77_01360 or plw:D5F53_09795 or azr:CJ010_12065 or para:BTO02_05230 or miu:ABE85_02535.
- H2O + Inositol 3-phosphate → Phosphate + L-Inositol in the cytosol. Myo-Inositol-1(Or 4)-Monophosphatase (EC 3.1.3.25), encoded by bmj:BMULJ_02059.
- L-Inositol + NAD ⇌ 2-Inosose + NADH + H+ in the cytosol. myo-Inositol:NAD+ 2-oxidoreductase (EC 1.1.1.18), encoded by bmul:NP80_2821 or tes:BW730_14080 or bmul:NP80_1509 or roo:G5S37_24595.
- Streptomycin + ATP ⇌ Streptomycin 6-phosphate + ADP + H+ in the cytosol. ATP:streptomycin 6-phosphotransferase (EC 2.7.1.72), encoded by bmu:Bmul_3331.

Genes: bmul:NP80_802, xyl:ET495_09035, bmul:NP80_883, bmul:NP80_2821, tes:BW730_14080, bmul:NP80_1509, roo:G5S37_24595, bmul:NP80_885, bmul:NP80_5257, bmul:NP80_800, bmj:BMULJ_00800, pkt:AT984_10380, mtim:DIR46_18455, myl:C3E77_01360, plw:D5F53_09795, azr:CJ010_12065, para:BTO02_05230, miu:ABE85_02535, bmul:NP80_801, bmul:NP80_884, bmul:NP80_803, bmul:NP80_882, bmj:BMULJ_02059, bmu:Bmul_3331